Miscellaneous in Streptococcus agalactiae GB00975
Subsystem of AGORA2 Streptococcus agalactiae GB00975, a genome-scale metabolic model of Streptococcus agalactiae GB00975, version 2.01. It holds 8 reactions and 11 genes.

1. D-Glyceraldehyde 3-phosphate phosphatase
   L-arginine + Glyceraldehyde 3-phosphate ⇌ H+ + L-N2-(2-Carboxyethyl)arginine + phosphate  (cytosol)
   Genes: WP_001226237.1 or SAG0374_RS117095 or WP_000357880.1 or SAG0374_RS116970

2. Carboxylic Acid Dissociation, EC 4.2.1.1
   CO2 + H2O ⇌ H+ + Bicarbonate  (cytosol)
   Genes: SAG0374_RS115190 or (QOR44_RS00825 or QOR44_RS02155)
   MetaNetX MNXR2856

3. alcohol:NAD+ oxidoreductase
   2-Hydroxymethylnaphthalene + NAD+ ⇌ 2-Naphthaldehyde + H+ + NADH  (cytosol)
   Genes: SAG0374_RS115895 or QOR44_RS07990 or SAG0374_RS115900

4. alcohol:NAD+ oxidoreductase
   1-Hydroxymethylnaphthalene + NAD+ ⇌ 1-Naphthaldehyde + H+ + NADH  (cytosol)
   Genes: QOR44_RS07990 or SAG0374_RS115900 or SAG0374_RS115895

5. primary_alcohol:NAD+ oxidoreductase
   Primary alcohol + NAD+ ⇌ Aldehyde + H+ + NADH  (cytosol)
   Genes: QOR44_RS07990 or SAG0374_RS115900 or SAG0374_RS115895

6. Secondary_alcohol:NAD+ oxidoreductase
   Secondary alcohol + NAD+ ⇌ H+ + Ketone + NADH  (cytosol)
   Genes: SAG0374_RS115895 or SAG0374_RS115900 or QOR44_RS07990

7. CTP:D-Tagatose 6-Phosphate 1-Phosphotransferase
   D-tagatofuranose 6-phosphate(2-) + CTP ⇌ D-tagatofuranose 1,6-bisphosphate(4-) + CDP + H+  (cytosol)
   Genes: SAG0374_RS119330
   MetaNetX MNXR105355

8. ITP:D-Tagatose 6-Phosphate 1-Phosphotransferase
   D-tagatofuranose 6-phosphate(2-) + ITP(3-) ⇌ D-tagatofuranose 1,6-bisphosphate(4-) + H+ + IDP(3-)  (cytosol)
   Genes: SAG0374_RS119330
   MetaNetX MNXR105356

Genes: WP_001226237.1, SAG0374_RS117095, WP_000357880.1, SAG0374_RS116970, SAG0374_RS115190, QOR44_RS00825, QOR44_RS02155, SAG0374_RS115895, QOR44_RS07990, SAG0374_RS115900, SAG0374_RS119330